Generated from BioCyc Pathway/Genome Database (ErlonMendes/Engenharia-Quimica-MATLAB): palmitoleate biosynthesis I (from (5Z)-dodec-5-enoate)
Organism: Clostridium acetobutylicum ATCC 824
9 reactions and 5 genes.

1. RXN-10654, EC 2.3.1.41
   a cis-delta5-dodecenoyl-[acp] + a malonyl-[acp] + H+ → a 3-oxo-cis-delta7-tetradecenoyl-[acp] + a holo-[acyl-carrier protein] + CO2  (CCO-CYTOSOL)
   Genes: (CA_C3573) or (CA_C3578)

2. RXN-10655, EC 1.1.1.100
   a 3-oxo-cis-delta7-tetradecenoyl-[acp] + NADPH + H+ → a (3R)-3-hydroxy cis delta7-tetradecenoyl-[acp] + NADP+  (CCO-CYTOSOL)
   Genes: (CA_C3462) or (CA_C2626) or (CA_C3574)

3. RXN-10656, EC 4.2.1.59
   a (3R)-3-hydroxy cis delta7-tetradecenoyl-[acp] → a trans-delta3-cis-delta7-tetradecenoyl-[acp] + H2O  (CCO-CYTOSOL)

4. RXN-10657, EC 1.3.1.9
   a trans-delta3-cis-delta7-tetradecenoyl-[acp] + NADH + H+ → a cis-delta7-tetradecenoyl-[acp] + NAD+  (CCO-CYTOSOL)

5. RXN-10658, EC 2.3.1.41
   a cis-delta7-tetradecenoyl-[acp] + a malonyl-[acp] + H+ → a 3-oxo-cis-delta9-hexadecenoyl-[acp] + a holo-[acyl-carrier protein] + CO2  (CCO-CYTOSOL)
   Genes: (CA_C3573) or (CA_C3578)

6. RXN-10659, EC 1.1.1.100
   a 3-oxo-cis-delta9-hexadecenoyl-[acp] + NADPH + H+ → a (3R)-3-hydroxy cis delta9-hexadecenoyl-[acp] + NADP+  (CCO-CYTOSOL)
   Genes: (CA_C3574) or (CA_C2626) or (CA_C3462)

7. RXN-10660, EC 4.2.1.59
   a (3R)-3-hydroxy cis delta9-hexadecenoyl-[acp] → a trans-delta3-cis-delta9-hexadecenoyl-[acp] + H2O  (CCO-CYTOSOL)

8. RXN-10661, EC 1.3.1.9
   a trans-delta3-cis-delta9-hexadecenoyl-[acp] + NADH + H+ → a palmitoleoyl-[acp] + NAD+  (CCO-CYTOSOL)

9. RXN-9550, EC 3.1.2.14
   a palmitoleoyl-[acp] + H2O → palmitoleate + a holo-[acyl-carrier protein] + H+  (CCO-CYTOSOL)